CG (cumbof/muODE): CMP-legionaminate biosynthesis I
Organism: an organism or community that the file does not name
3 reactions and 2 genes.

1. L-glutamine:D-fructose-6-phosphate isomerase (deaminating) (rxn00555_c0), EC 2.6.1.16
   L-Glutamine + D-fructose-6-phosphate ⇌ L-Glutamate + D-Glucosamine phosphate  (cytosol)
   Genes: CP102272_1_3110

2. L-glutamine:D-fructose-6-phosphate isomerase (deaminating) (rxn15064_c0), EC 2.6.1.16
   L-Glutamine + 6-O-phosphonato-beta-D-fructofuranose ⇌ L-Glutamate + D-Glucosamine phosphate  (cytosol)
   Genes: CP102272_1_3110

3. D-Glucosamine 1-phosphate 1,6-phosphomutase (rxn01485_c0), EC 5.4.2.10
   D-Glucosamine1-phosphate ⇌ D-Glucosamine phosphate  (cytosol)
   Genes: CP102272_1_630